Blautia hydrogenotrophica DSM 10507 (danielriosgarza/hungerGamesModel): Purine synthesis
Organism: Blautia hydrogenotrophica DSM 10507
11 reactions and 11 genes.

1. adenylsuccinate lyase, EC 4.3.2.2
   N6-(1,2-Dicarboxyethyl)-AMP ⇌ AMP + Fumarate  (cytoplasm)
   Genes: 476272.21.peg.1189

2. adenylosuccinate lyase, EC 4.3.2.2
   (S)-2-[5-Amino-1-(5-phospho-D-ribosyl)imidazole-4-carboxamido]succinate ⇌ 5-Amino-1-(5-Phospho-D-ribosyl)imidazole-4-carboxamide + Fumarate  (cytoplasm)
   Genes: 476272.21.peg.1189

3. Phosphoribosylaminoimidazolecarboxamide Formyltransferase, EC 2.1.2.3
   10-Formyltetrahydrofolate + 5-Amino-1-(5-Phospho-D-ribosyl)imidazole-4-carboxamide ⇌ 5-Formamido-1-(5-phospho-D-ribosyl)imidazole-4-carboxamide + 5,6,7,8-Tetrahydrofolate  (cytoplasm)
   Genes: 476272.21.peg.1113

4. IMP Cyclohydrolase, EC 2.1.2.3, 3.5.4.10
   H2O + IMP ⇌ 5-Formamido-1-(5-phospho-D-ribosyl)imidazole-4-carboxamide  (cytoplasm)
   Genes: 476272.21.peg.1112

5. Glutamine Phosphoribosyldiphosphate Amidotransferase, EC 2.4.2.14
   L-glutamine + H2O + 5-Phospho-alpha-D-ribose 1-diphosphate → L-glutamate(1-) + Diphosphate + 5-Phospho-beta-D-ribosylamine  (cytoplasm)
   Genes: 476272.21.peg.1178 or 476272.21.peg.3753

6. phosphoribosylglycinamide synthetase
   ATP + Glycine + 5-Phospho-beta-D-ribosylamine → ADP + N1-(5-Phospho-D-ribosyl)glycinamide + H+ + phosphate  (cytoplasm)
   Genes: 476272.21.peg.1894

7. phosphoribosylglycinamide formyltransferase, irreversible
   10-Formyltetrahydrofolate + N1-(5-Phospho-D-ribosyl)glycinamide → N2-Formyl-N1-(5-phospho-D-ribosyl)glycinamide + H+ + 5,6,7,8-Tetrahydrofolate  (cytoplasm)
   Genes: 476272.21.peg.1893

8. Phosphoribosylformylglycinamidine Synthase, EC 6.3.5.3
   ATP + N2-Formyl-N1-(5-phospho-D-ribosyl)glycinamide + L-glutamine + H2O → ADP + 2-(Formamido)-N1-(5-phospho-D-ribosyl)acetamidine + L-glutamate(1-) + H+ + phosphate  (cytoplasm)
   Genes: 476272.21.peg.1852

9. phosphoribosylaminoimidazole synthase, EC 6.3.3.1
   ATP + 2-(Formamido)-N1-(5-phospho-D-ribosyl)acetamidine → ADP + 5-amino-1-(5-phospho-D-ribosyl)imidazole + 2 H+ + phosphate  (cytoplasm)
   Genes: 476272.21.peg.1892

10. Phosphoribosylaminoimidazole carboxylase
   5-amino-1-(5-phospho-D-ribosyl)imidazole + ATP + Bicarbonate → 5-amino-1-(5-phospho-D-ribosyl)imidazole-4-carboxylate + ADP + H+ + phosphate  (cytoplasm)
   Genes: 476272.21.peg.1891

11. phosphoribosylaminoimidazolesuccinocarboxamide synthase, EC 6.3.2.6
   5-amino-1-(5-phospho-D-ribosyl)imidazole-4-carboxylate + L-aspartate(1-) + ATP → (S)-2-[5-Amino-1-(5-phospho-D-ribosyl)imidazole-4-carboxamido]succinate + ADP + H+ + phosphate  (cytoplasm)
   Genes: 476272.21.peg.1188

Genes: 476272.21.peg.1189, 476272.21.peg.1113, 476272.21.peg.1891, 476272.21.peg.1893, 476272.21.peg.1178, 476272.21.peg.3753, 476272.21.peg.1112, 476272.21.peg.1894, 476272.21.peg.1892, 476272.21.peg.1188, 476272.21.peg.1852